Purine synthesis in Lactobacillus reuteri CF48-3A
Subsystem of AGORA 1.03 Lactobacillus reuteri CF48-3A, a genome-scale metabolic model of Lactobacillus reuteri CF48-3A. It holds 11 reactions and 13 genes.

- N6-(1,2-Dicarboxyethyl)-AMP <=> AMP + Fumarate in the cytosol. adenylsuccinate lyase (EC 4.3.2.2), encoded by 525341.3.peg.1726.
- (S)-2-[5-Amino-1-(5-phospho-D-ribosyl)imidazole-4-carboxamido]succinate <=> 5-Amino-1-(5-Phospho-D-ribosyl)imidazole-4-carboxamide + Fumarate in the cytosol. adenylosuccinate lyase (EC 4.3.2.2), encoded by 525341.3.peg.1726.
- 10-Formyltetrahydrofolate + 5-Amino-1-(5-Phospho-D-ribosyl)imidazole-4-carboxamide <=> 5-Formamido-1-(5-phospho-D-ribosyl)imidazole-4-carboxamide + 5,6,7,8-Tetrahydrofolate in the cytosol. Phosphoribosylaminoimidazolecarboxamide Formyltransferase (EC 2.1.2.3), encoded by 525341.3.peg.1718.
- H2O + IMP <=> 5-Formamido-1-(5-phospho-D-ribosyl)imidazole-4-carboxamide in the cytosol. IMP Cyclohydrolase (EC 2.1.2.3, 3.5.4.10), encoded by 525341.3.peg.1718.
- L-glutamine + H2O + 5-Phospho-alpha-D-ribose 1-diphosphate => L-glutamate(1-) + Diphosphate + 5-Phospho-beta-D-ribosylamine in the cytosol. Glutamine Phosphoribosyldiphosphate Amidotransferase (EC 2.4.2.14), encoded by 525341.3.peg.1721.
- ATP + Glycine + 5-Phospho-beta-D-ribosylamine => ADP + N1-(5-Phospho-D-ribosyl)glycinamide + H+ + phosphate in the cytosol. phosphoribosylglycinamide synthetase, encoded by 525341.3.peg.1717.
- 10-Formyltetrahydrofolate + N1-(5-Phospho-D-ribosyl)glycinamide => N2-Formyl-N1-(5-phospho-D-ribosyl)glycinamide + H+ + 5,6,7,8-Tetrahydrofolate in the cytosol. phosphoribosylglycinamide formyltransferase, irreversible, encoded by 525341.3.peg.1719.
- ATP + N2-Formyl-N1-(5-phospho-D-ribosyl)glycinamide + L-glutamine + H2O => ADP + 2-(Formamido)-N1-(5-phospho-D-ribosyl)acetamidine + L-glutamate(1-) + H+ + phosphate in the cytosol. Phosphoribosylformylglycinamidine Synthase (EC 6.3.5.3), encoded by 525341.3.peg.1722 or (525341.3.peg.1723 and 525341.3.peg.1724).
- ATP + 2-(Formamido)-N1-(5-phospho-D-ribosyl)acetamidine => ADP + 5-amino-1-(5-phospho-D-ribosyl)imidazole + 2 H+ + phosphate in the cytosol. phosphoribosylaminoimidazole synthase (EC 6.3.3.1), encoded by 525341.3.peg.1720.
- 5-amino-1-(5-phospho-D-ribosyl)imidazole + ATP + Bicarbonate => 5-amino-1-(5-phospho-D-ribosyl)imidazole-4-carboxylate + ADP + H+ + phosphate in the cytosol. Phosphoribosylaminoimidazole carboxylase, encoded by (525341.3.peg.1727 or 525341.3.peg.1948) and 525341.3.peg.1728.
- 5-amino-1-(5-phospho-D-ribosyl)imidazole-4-carboxylate + L-aspartate(1-) + ATP => (S)-2-[5-Amino-1-(5-phospho-D-ribosyl)imidazole-4-carboxamido]succinate + ADP + H+ + phosphate in the cytosol. phosphoribosylaminoimidazolesuccinocarboxamide synthase (EC 6.3.2.6), encoded by 525341.3.peg.1725.

Genes: 525341.3.peg.1726, 525341.3.peg.1718, 525341.3.peg.1727, 525341.3.peg.1948, 525341.3.peg.1728, 525341.3.peg.1719, 525341.3.peg.1721, 525341.3.peg.1717, 525341.3.peg.1720, 525341.3.peg.1725, 525341.3.peg.1722, 525341.3.peg.1723, 525341.3.peg.1724